S59_minglc_871_04-11-2021 (andreas-wagner-uzh/community-assembly-2022): genome-scale metabolic model of an organism or community that the file does not name
File S59_minglc_871_04-11-2021.xml in the GitHub repository andreas-wagner-uzh/community-assembly-2022.

The model has 2163 reactions, 5616 metabolites and 0 genes. Metabolites by compartment: cytosol 4836, periplasm 447, extracellular space 333.
The model file names no subsystems; reactions are grouped by the subsystem or pathway that their identifiers have in BiGG, VMH, KEGG or MetaCyc, so a group may be only a fragment of its pathway.

Subsystems (reactions, genes):
- Transport: 775, 0
- Reactions with no subsystem: 741, 0
- Exchange and demand reactions: 314, 0
- Arginine and proline metabolism: 18, 0
- Benzoate degradation: 17, 0
- Purine metabolism: 14, 0
- Phenylalanine metabolism: 10, 0
- Pentose phosphate pathway: 10, 0
- Aminobenzoate degradation: 10, 0
- Tyrosine metabolism: 9, 0
- Pantothenate and CoA biosynthesis: 8, 0
- Lysine degradation: 8, 0
- Glycine, serine and threonine metabolism: 8, 0
- Methane metabolism: 8, 0
- Pyrimidine metabolism: 8, 0
- Histidine metabolism: 7, 0
- Caffeine metabolism: 7, 0
- Phenylalanine, tyrosine and tryptophan biosynthesis: 7, 0
- Cysteine and methionine metabolism: 7, 0
- Glycolysis / Gluconeogenesis: 6, 0
- Propanoate metabolism: 6, 0
- Pentose and glucuronate interconversions: 6, 0
- Butanoate metabolism: 6, 0
- Nicotinate and nicotinamide metabolism: 6, 0
- Pyruvate metabolism: 6, 0
- Amino sugar and nucleotide sugar metabolism: 5, 0
- Riboflavin metabolism: 5, 0
- Ascorbate and aldarate metabolism: 5, 0
- Thiamine metabolism: 5, 0
- Tryptophan metabolism: 4, 0
- Sulfur metabolism: 4, 0
- Primary bile acid biosynthesis: 4, 0
- Lysine biosynthesis: 4, 0
- Fructose and mannose metabolism: 3, 0
- Alanine, aspartate and glutamate metabolism: 3, 0
- Valine, leucine and isoleucine biosynthesis: 3, 0
- beta-Alanine metabolism: 3, 0
- D-Arginine and D-ornithine metabolism: 3, 0
- Vitamin B6 metabolism: 3, 0
- Synthesis and degradation of ketone bodies: 3, 0
- Steroid hormone biosynthesis: 3, 0
- Folate biosynthesis: 3, 0
- Starch and sucrose metabolism: 2, 0
- Carbon fixation pathways in prokaryotes: 2, 0
- Tropane, piperidine and pyridine alkaloid biosynthesis: 2, 0
- Biosynthesis of unsaturated fatty acids: 2, 0
- Chloroalkane and chloroalkene degradation: 2, 0
- One carbon pool by folate: 2, 0
- Glyoxylate and dicarboxylate metabolism: 2, 0
- Flavonoid biosynthesis: 2, 0
- C5-Branched dibasic acid metabolism: 2, 0
- Xylene degradation: 2, 0
- Porphyrin and chlorophyll metabolism: 2, 0
- Galactose metabolism: 2, 0
- arachidonate metabolites biosynthesis: 2, 0
- Chlorocyclohexane and chlorobenzene degradation: 2, 0
- Taurine and hypotaurine metabolism: 2, 0
- Glycerophospholipid metabolism: 2, 0
- Glutathione metabolism: 2, 0
- Ubiquinone and other terpenoid-quinone biosynthesis: 2, 0
- Toluene degradation: 2, 0
- Terpenoid backbone biosynthesis: 2, 0
- gallate degradation II: 1, 0
- L-tyrosine degradation IV (to 4-methylphenol): 1, 0
- L-proline biosynthesis II (from arginine): 1, 0
- L-arginine degradation XI: 1, 0
- Valine, leucine and isoleucine degradation: 1, 0
- Glycerolipid metabolism: 1, 0
- superoxide radicals degradation: 1, 0
- manganese oxidation I: 1, 0
- chlorogenic acid degradation: 1, 0
- superpathway of purines degradation in plants: 1, 0
- L-lysine degradation VI: 1, 0
- ketogluconate metabolism: 1, 0
- Phenylpropanoid biosynthesis: 1, 0
- L-methionine degradation II: 1, 0
- trehalose degradation V: 1, 0
- conversion of succinate to propanoate: 1, 0
- cyanurate degradation: 1, 0
- Fatty Acid Degradation: 1, 0
- Naphthalene degradation: 1, 0
- glycolate and glyoxylate degradation III: 1, 0
- superpathway of pentose and pentitol degradation: 1, 0
- acetone degradation II (to acetoacetate): 1, 0
- bile acid biosynthesis, neutral pathway: 1, 0
- Arachidonic acid metabolism: 1, 0
- Polyketide sugar unit biosynthesis: 1, 0
- rosmarinic acid biosynthesis I: 1, 0
- Isoflavonoid biosynthesis: 1, 0
- Polycyclic aromatic hydrocarbon degradation: 1, 0
- Carotenoid biosynthesis: 1, 0
- Dioxin degradation: 1, 0
- Cyanoamino acid metabolism: 1, 0
- Retinol metabolism: 1, 0
- Selenocompound metabolism: 1, 0
- pyruvate fermentation to ethanol II: 1, 0
- 4-chlorocatechol degradation: 1, 0
- 4-hydroxyphenylacetate degradation: 1, 0
- phytyl diphosphate biosynthesis: 1, 0
- Carbon fixation in photosynthetic organisms: 1, 0

Biomass reaction ECOLI_1_Biomass: H2O [cytosol] + ATP [cytosol] + NAD [cytosol] + NADP [cytosol] + CoA [cytosol] + FAD [cytosol] + Pyridoxal phosphate [cytosol] + S-Adenosyl-L-methionine [cytosol] + Fe2+ [cytosol] + L-Glutamate [cytosol] + Heme [cytosol] + Manganese [cytosol] + Glycine [cytosol] + Zn2+ [cytosol] + L-Alanine [cytosol] + GTP [cytosol] + L-Lysine [cytosol] + L-Aspartate [cytosol] + Sulfate [cytosol] + L-Arginine [cytosol] + CTP [cytosol] + L-Glutamine [cytosol] + L-Serine [cytosol] + TPP [cytosol] + L-Methionine [cytosol] + UTP [cytosol] + Ca2+ [cytosol] + L-Tryptophan [cytosol] + L-Phenylalanine [cytosol] + L-Tyrosine [cytosol] + L-Cysteine [cytosol] + Tetrahydrofolate [cytosol] + C00115 [cytosol] + L-Leucine [cytosol] + dATP [cytosol] + L-Histidine [cytosol] + 5-10-Methylenetetrahydrofolate [cytosol] + L-Proline [cytosol] + L-Asparagine [cytosol] + Co2+ [cytosol] + L-Valine [cytosol] + L-Threonine [cytosol] + 10-Formyltetrahydrofolate [cytosol] + K+ [cytosol] + Riboflavin [cytosol] + dGTP [cytosol] + Mg [cytosol] + L-Isoleucine [cytosol] + dCTP [cytosol] + TTP [cytosol] + Siroheme [cytosol] + NH3 [cytosol] + C03543 [cytosol] + 2-Octaprenyl-6-hydroxyphenol [cytosol] + kdo2-lipid iva [extracellular space] + Molybdate [cytosol] + cu2 [cytosol] + fe3 [cytosol] + murein5px4p [periplasm] + Phosphatidylethanolamine (dihexadecanoyl, n-C16:0) [cytosol] + pe160 [periplasm] + Phosphatidylethanolamine (dihexadec-9enoyl, n-C16:1) [cytosol] + pe161 [periplasm] => ADP [cytosol] + Phosphate [cytosol] + PPi [cytosol] + H+ [cytosol]

Biomass reaction E. coli biomass objective function (iJO1366) - WT - with 53.95 GAM estimate: 0.000223 2-Demethylmenaquinol 8 [cytosol] + 2.5e-05 [2Fe-2S] iron-sulfur cluster [cytosol] + 0.000248 [4Fe-4S] iron-sulfur cluster [cytosol] + 48.7529 H2O [cytosol] + 54.12 ATP [cytosol] + 0.001787 NAD [cytosol] + 4.5e-05 NADH [cytosol] + 0.000335 NADPH [cytosol] + 0.000112 NADP [cytosol] + 0.000168 CoA [cytosol] + 0.000223 FAD [cytosol] + 0.000223 Pyridoxal phosphate [cytosol] + 0.000223 S-Adenosyl-L-methionine [cytosol] + 0.006388 Fe2+ [cytosol] + 0.000279 Acetyl-CoA [cytosol] + 0.255712 L-Glutamate [cytosol] + 0.000223 Heme [cytosol] + 0.000658 Manganese [cytosol] + 0.595297 Glycine [cytosol] + 0.000324 Zn2+ [cytosol] + 0.499149 L-Alanine [cytosol] + 0.209121 GTP [cytosol] + 0.333448 L-Lysine [cytosol] + 0.234232 L-Aspartate [cytosol] + 0.000223 GSH [cytosol] + 0.004126 Sulfate [cytosol] + 0.28742 L-Arginine [cytosol] + 0.129799 CTP [cytosol] + 0.255712 L-Glutamine [cytosol] + 0.209684 L-Serine [cytosol] + 0.000223 TPP [cytosol] + 0.149336 L-Methionine [cytosol] + 0.140101 UTP [cytosol] + 0.004952 Ca2+ [cytosol] + 0.055234 L-Tryptophan [cytosol] + 0.180021 L-Phenylalanine [cytosol] + 0.133993 L-Tyrosine [cytosol] + 3.1e-05 Malonyl-CoA [cytosol] + 9.8e-05 Succinyl-CoA [cytosol] + 0.088988 L-Cysteine [cytosol] + 0.000223 Tetrahydrofolate [cytosol] + 2e-06 btn [cytosol] + 0.437778 L-Leucine [cytosol] + 0.024805 dATP [cytosol] + 0.03327 Putrescine [cytosol] + 0.092056 L-Histidine [cytosol] + 0.000223 5-10-Methylenetetrahydrofolate [cytosol] + 0.214798 L-Proline [cytosol] + 0.234232 L-Asparagine [cytosol] + 2.4e-05 Co2+ [cytosol] + 0.154187 glycogen [cytosol] + 0.411184 L-Valine [cytosol] + 0.246506 L-Threonine [cytosol] + 0.000223 adocbl [cytosol] + 0.000223 10-Formyltetrahydrofolate [cytosol] + 0.18569 K+ [cytosol] + 0.000223 chor [cytosol] + 0.000223 Riboflavin [cytosol] + 0.025612 dGTP [cytosol] + 0.000307 ni2 [cytosol] + 0.008253 Mg [cytosol] + 0.006744 Spermidine [cytosol] + 0.000223 QH2 [cytosol] + 0.282306 L-Isoleucine [cytosol] + 0.000223 5mthf [cytosol] + 0.025612 dCTP [cytosol] + 0.024805 TTP [cytosol] + 0.004952 cl [cytosol] + 0.000223 Siroheme [cytosol] + 0.012379 NH3 [cytosol] + 5.5e-05 udcpdp [cytosol] + 0.000223 Menaquinol [cytosol] + 7e-06 Molybdate [cytosol] + 0.000116 Bis-molybdopterin guanine dinucleotide [cytosol] + 0.002944 clpn160 [periplasm] + 0.00229 clpn161 [periplasm] + 0.00118 clpn181 [periplasm] + 0.008151 colipa [extracellular space] + 0.000674 cu2 [cytosol] + 0.000223 Enterochelin [cytosol] + 0.007428 fe3 [cytosol] + 0.000223 Heme O C49H56FeN4O5 [cytosol] + 3e-06 Lipoate (protein bound) [cytosol] + 7e-06 Molybdopterin cytosine dinucleotide [cytosol] + 7e-06 Molybdopterin guanine dinucleotide [cytosol] + 0.001345 murein3p3p [periplasm] + 0.000605 murein3px4p [periplasm] + 0.005381 murein4p4p [periplasm] + 0.005448 murein4px4p [periplasm] + 0.000673 murein4px4px4p [periplasm] + 0.012366 Phosphatidylethanolamine (dihexadecanoyl, n-C16:0) [cytosol] + 0.031798 pe160 [periplasm] + 0.009618 Phosphatidylethanolamine (dihexadec-9enoyl, n-C16:1) [cytosol] + 0.024732 pe161 [periplasm] + 0.004957 Phosphatidylethanolamine (dioctadec-11-enoyl, n-C18:1) [cytosol] + 0.012747 pe181 [periplasm] + 0.005707 Phosphatidylglycerol (dihexadecanoyl, n-C16:0) [cytosol] + 0.004892 pg160 [periplasm] + 0.004439 Phosphatidylglycerol (dihexadec-9-enoyl, n-C16:1) [cytosol] + 0.003805 pg161 [periplasm] + 0.002288 Phosphatidylglycerol (dioctadec-11-enoyl, n-C18:1) [cytosol] + 0.001961 pg181 [periplasm] => 53.95 ADP [cytosol] + 53.9459 Phosphate [cytosol] + 0.749831 PPi [cytosol] + 53.95 H+ [cytosol]